Tyrosine metabolism in an organism or community that the file does not name
Subsystem of Pseudomonas_SEED_model (Waschina/gapseqEval), a genome-scale metabolic model of an organism or community that the file does not name. It holds 14 reactions and 18 genes.
The model file names no subsystems; reactions are grouped by the subsystem or pathway that their identifiers have in BiGG, VMH, KEGG or MetaCyc, so a group may be only a fragment of its pathway.

reaction | equation | compartment | EC | gene rule | PMID
rxn01203_c0: rxn01203 | 2,4-Dihydroxyhept-2-enedioate → Pyruvate + 4-Oxobutanoate | cytosol_0 | 4.1.2.- | 6666666.524384.peg.4363 | -
rxn01825_c0: Homogentisate:oxygen 1,2-oxidoreductase (decyclizing) | O2 + Homogentisate ⇌ H+ + 4-Maleylacetoacetate | cytosol_0 | 1.13.11.5 | 6666666.524384.peg.2124 | -
rxn02363_c0: 3-Hydroxyphenylacetate,NADH:oxygen oxidoreductase (3-hydroxylating) | NADH + O2 + H+ + 3-Hydroxyphenylacetate → H2O + NAD + Homoprotocatechuate | cytosol_0 | 1.14.13.3, 1.14.14.9 | 6666666.524384.peg.2392 or 6666666.524384.peg.4322 | -
rxn02366_c0: 3,4-Dihydroxyphenylacetate:oxygen 2,3-oxidoreductase (decyclizing) | O2 + Homoprotocatechuate → H+ + 5-Carboxymethyl-2-hydroxymuconic semialdehyde | cytosol_0 | 1.13.11.15 | 6666666.524384.peg.4359 or 6666666.524384.peg.4359 | -
rxn03055_c0: 5-carboxymethyl-2-hydroxymuconic-semialdehyde:NAD+ oxidoreductase | H2O + NAD + 5-Carboxymethyl-2-hydroxymuconic semialdehyde → NADH + 2 H+ + 5-Carboxymethyl-2-hydroxymuconate | cytosol_0 | 1.1.1.312, 1.2.1.45, 1.2.1.60 | 6666666.524384.peg.4358 | -
rxn03040_c0: 5 Carboxymethyl 2 hydroxymuconate delta2 delta4 2 oxo delta3 isomerase | 5-Carboxymethyl-2-hydroxymuconate ⇌ 5-Carboxy-2-oxohept-3-enedioate | cytosol_0 | 5.3.3.10 | 6666666.524384.peg.4360 | -
rxn03041_c0: 5-Oxopent-3-ene-1,2,5-tricarboxylate carboxy-lyase | H+ + 5-Carboxy-2-oxohept-3-enedioate → CO2 + 2-Hydroxyhepta-2,4-dienedioate | cytosol_0 | 4.1.1.68 | 6666666.524384.peg.4356 | -
rxn02885_c0: rxn02885 | 2-Hydroxyhepta-2,4-dienedioate → 2-Oxohept-3-enedioate | cytosol_0 | 5.3.2.M1, 5.3.3.- | 6666666.524384.peg.4357 | -
rxn00529_c0: L tyrosine carboxy lyase tyramine forming | H+ + L-Tyrosine → CO2 + Tyramine | cytosol_0 | 4.1.1.25, 4.1.1.28 | 6666666.524384.peg.3900 | -
rxn02883_c0: rxn02883 | 2,4-Dihydroxyhept-2-enedioate → H2O + 2-Oxohept-3-enedioate | cytosol_0 | 4.2.1.- | 6666666.524384.peg.4362 | -
rxn01945_c0: 4-hydroxyphenylacetate,NADH:oxygen oxidoreductase (3-hydroxylating) | NADH + O2 + H+ + 4-Hydroxyphenylacetate → H2O + NAD + Homoprotocatechuate | cytosol_0 | 1.14.13.3, 1.14.14.9 | 6666666.524384.peg.4322 or 6666666.524384.peg.2392 | -
rxn01499_c0: 3 4 Dihydroxy L phenylalanine carboxy lyase | H+ + L-Dopa ⇌ CO2 + Dopamine | cytosol_0 | 4.1.1.25, 4.1.1.28 | 6666666.524384.peg.3900 | -
rxn01919_c0: Gentisate:oxygen 1,2-oxidoreductase (decyclizing) | O2 + Gentisate ⇌ H+ + Maleylpyruvate | cytosol_0 | 1.13.11.4 | 6666666.524384.peg.2612 | -
rxn03333_c0: 3,4-Dihydroxyphenylethyleneglycol:NAD+ oxidoreductase | NAD + 3,4-Dihydroxyphenylethyleneglycol ⇌ NADH + H+ + 3,4-Dihydroxymandelaldehyde | cytosol_0 | 1.1.1.1 | 6666666.524384.peg.5713 or 6666666.524384.peg.5464 or 6666666.524384.peg.2244 or 6666666.524384.peg.2411 or 6666666.524384.peg.1212 or 6666666.524384.peg.2106 | -